Citric acid cycle in Salmonella enterica subsp enterica serovar Enteritidis str SL913
Subsystem of AGORA2 Salmonella enterica subsp enterica serovar Enteritidis str SL913, a genome-scale metabolic model of Salmonella enterica subsp enterica serovar Enteritidis str SL913, version 2.01. It holds 22 reactions and 34 genes.

1. aconitase (half-reaction A, Citrate hydro-lyase), EC 4.2.1.3
   Citrate <-> cis-Aconitate + H2O  (cytosol)
   Genes: SEEEL913_RS41475

2. aconitase (half-reaction B, Isocitrate hydro-lyase), EC 4.2.1.3
   cis-Aconitate + H2O <-> Isocitrate  (cytosol)
   Genes: SEEEL913_RS41475

3. isocitrate dehydrogenase NAD irreversible
   Isocitrate + NAD+ -> 2-Oxoglutarate + CO2 + NADH  (cytosol)

4. 2-oxoglutarate dehydrogenase, EC 1.2.4.2
   2-Oxoglutarate + H+ + Thiamine diphosphate -> 3-Carboxy-1-hydroxypropyl-ThPP + CO2  (cytosol)
   Genes: 925133.3.3149_11.peg or 925133.3.3150_12.peg or 925133.3.3789_13.peg

5. 3-Carboxy-1-hydroxypropyl-ThPP:lipoamide, EC 1.2.4.2
   3-Carboxy-1-hydroxypropyl-ThPP + lipoamide <-> S-Succinyldihydrolipoamide + Thiamine diphosphate  (cytosol)
   Genes: 925133.3.3149_11.peg or 925133.3.3150_12.peg or 925133.3.3789_13.peg

6. Isocitrate Dehydrogenase (NADP), EC 1.1.1.42
   Isocitrate + NADP+ -> 2-Oxoglutarate + CO2 + NADPH  (cytosol)
   Genes: 925133.3.2016_7.peg

7. Isocitrate lyase, EC 4.1.3.1
   Isocitrate -> glyoxylate + Succinate  (cytosol)
   Genes: 925133.3.394_41.peg

8. succinate dehydrogenase
   FAD + Succinate -> FADH2 + Fumarate  (cytosol)

9. fumarate reductase, EC 1.3.99.1
   Fumarate + Menaquinol 8 -> Menaquinone 8 + Succinate  (cytosol)
   Genes: 925133.3.539_26.peg or 925133.3.540_24.peg

10. succinate dehydrogenase (irreversible) (menaquinone8)
   Menaquinone 8 + Succinate -> Fumarate + Menaquinol 8  (cytosol)
   Genes: 925133.3.3145_29.peg or 925133.3.3146_33.peg

11. fumarate reductase, EC 1.3.99.1
   2-Demethylmenaquinol 8 + Fumarate -> 2-Demethylmenaquinone 8 + Succinate  (cytosol)
   Genes: 925133.3.539_26.peg or 925133.3.540_24.peg

12. succinate dehydrogenase (irreversible), EC 1.3.5.2
   Ubiquinone-8 + Succinate -> Fumarate + Ubiquinol-8  (cytosol)
   Genes: 925133.3.3145_29.peg or 925133.3.3146_33.peg

13. fumarate reductase, EC 1.3.99.1
   Fumarate + Ubiquinol-8 -> Ubiquinone-8 + Succinate  (cytosol)

14. succinyl-CoA synthetase (ADP-forming), EC 6.2.1.5
   ATP + CoA + Succinate <-> ADP + phosphate + Succinyl-CoA  (cytosol)
   Genes: 925133.3.3151_21.peg or 925133.3.3152_20.peg

15. succinyl-CoA:enzyme N6-(dihydrolipoyl)lysine S-succinyltransferase, irreversible
   dihydrolipoamide + Succinyl-CoA -> S-Succinyldihydrolipoamide + CoA  (cytosol)
   Genes: 925133.3.3149_11.peg or 925133.3.3150_12.peg or 925133.3.3789_13.peg

16. Fumarase, EC 4.2.1.2
   Fumarate + H2O <-> L-malate  (cytosol)
   Genes: 925133.3.4185_34.peg or 925133.3.4186_36.peg or 925133.3.500_35.peg or 925133.3.525_36.peg

17. Malate Dehydrogenase, EC 1.1.1.299, 1.1.1.37
   L-malate + NAD+ <-> H+ + NADH + Oxaloacetate  (cytosol)
   Genes: 925133.3.4044_38.peg

18. Oxaloacetate synthase, reversible, EC 2.3.3.1, 2.3.3.3, 4.1.3.7
   Citrate + CoA + H+ <-> Acetyl-CoA + H2O + Oxaloacetate  (cytosol)
   Genes: 925133.3.3144.peg

19. phosphoenolpyruvate carboxykinase, EC 4.1.1.49
   ATP + Oxaloacetate -> ADP + CO2 + Phosphoenolpyruvate  (cytosol)
   Genes: SEEEL913_RS30235

20. malic enzyme (NAD), EC 1.1.1.38
   L-malate + NAD+ -> CO2 + NADH + Pyruvate  (cytosol)
   Genes: SEEEL913_RS31585 or WP_000447951.1

21. Citrate Lyase, EC 4.1.3.6
   Citrate -> Acetate + Oxaloacetate  (cytosol)
   Genes: (SEEEL913_RS41970 or SEEEL913_RS38040) or (SEEEL913_RS41965 or SEEEL913_RS38035) or (SEEEL913_RS41975 or SEEEL913_RS38045)

22. succinate dehyrdogenase, EC 1.3.99.1
   FADH2 + Ubiquinone-8 <-> FAD + Ubiquinol-8  (cytosol)
   Genes: ((SEEEL913_RS26505 or SEEEL913_RS38535) and (WP_000775561.1 or SEEEL913_RS26510 or SEEEL913_RS38530)) or SEEEL913_RS38520 or SEEEL913_RS38525

Genes: 925133.3.3149_11.peg, 925133.3.3150_12.peg, 925133.3.3789_13.peg, SEEEL913_RS41475, SEEEL913_RS41970, SEEEL913_RS38040, SEEEL913_RS41965, SEEEL913_RS38035, SEEEL913_RS41975, SEEEL913_RS38045, 925133.3.539_26.peg, 925133.3.540_24.peg, 925133.3.4185_34.peg, 925133.3.4186_36.peg, 925133.3.500_35.peg, 925133.3.525_36.peg, 925133.3.2016_7.peg, 925133.3.394_41.peg, 925133.3.4044_38.peg, SEEEL913_RS31585, WP_000447951.1, 925133.3.3144.peg, SEEEL913_RS30235, SEEEL913_RS26505, SEEEL913_RS38535, WP_000775561.1, SEEEL913_RS26510, SEEEL913_RS38530, SEEEL913_RS38520, SEEEL913_RS38525, 925133.3.3145_29.peg, 925133.3.3146_33.peg, 925133.3.3151_21.peg, 925133.3.3152_20.peg